AGORA2 Streptococcus sanguinis SK160: O-glycan degradation
Organism: Streptococcus sanguinis SK160
5 reactions and 4 genes.

reaction | equation | compartment | EC | gene rule | PMID
GD1BS: GD1b synthase | CMP-N-acetyl-beta-neuraminate(2-) + ganglioside GM1 <-> CMP + GD1b + H+ | cytosol | - | HMPREF9384_RS05405 or HMPREF9384_RS06155 | -
GD2S: GD2 synthase | N-Acetyl-D-galactosaminyl-1,4-beta-N-acetylneuraminyl-2,3-alpha-D- galactosyl-1,4-beta-D-glucosylceramide + CMP-N-acetyl-beta-neuraminate(2-) <-> CMP + GD2 + H+ | cytosol | - | HMPREF9384_RS05405 or HMPREF9384_RS06155 | -
GQ1S: GQ1 synthase | CMP-N-acetyl-beta-neuraminate(2-) + GT1a <-> CMP + GQ1 + H+ | cytosol | - | HMPREF9384_RS06155 or HMPREF9384_RS05405 | -
GT1BS: GT1b synthase | CMP-N-acetyl-beta-neuraminate(2-) + N-acetylneuraminosyl-D-galactosyl-N-acetyl-D-galactosaminyl-(N-acetylneuraminosyl)-D-galactosyl-D-glucosylceramide dianion <-> CMP + GT1b + H+ | cytosol | - | HMPREF9384_RS05405 or HMPREF9384_RS06155 | -
NEU23: Sialidase, Cytosol (Neu2) | GT1b + H2O -> N-acetylneuraminate + GD1b | cytosol | - | HMPREF9384_RS09115 or HMPREF9384_RS03190 | -